AGORA2 Parabacteroides distasonis CL09T03C24, a genome-scale metabolic model of Parabacteroides distasonis CL09T03C24: subsystems with one or two reactions
Reactions are grouped by the subsystem they have in other AGORA2 strains.

Zeatin biosynthesis
1. 2-Isopentenyl-diphosphate:ATP delta2-isopentenyltransferase
   ATP + Dimethylallyl diphosphate + proton <-> Isopentenyladenosine-5-triphosphate + Diphosphate  (cytoplasm)
   Genes: WP_005867353.1 or HMPREF1059_RS16240
2. 2-Isopentenyl-diphosphate:ADP delta2-isopentenyltransferase
   ADP + Dimethylallyl diphosphate + proton <-> Isopnetenyladenosine-5-diphosphate + Diphosphate  (cytoplasm)
   Genes: WP_005867353.1 or HMPREF1059_RS16240

Glycine, serine and threonine metabolism
1. 2-Aminobut-2-enoate aminohydrolase (spontaneous)
   2-Aminobut-2-enoate + Water <-> 2-Oxobutanoate + Ammonium  (cytoplasm)
   Genes: HMPREF1059_RS08910

Butanoate metabolism
1. acetoin dehydrogenase complex, EC 2.3.1.190
   (R)-Acetoin + Coenzyme A + Nicotinamide adenine dinucleotide <-> Acetaldehyde + Acetyl-CoA + proton + Nicotinamide adenine dinucleotide - reduced  (cytoplasm)
   Genes: HMPREF1059_RS02990 and HMPREF1059_RS02995 and HMPREF1059_RS02995 and HMPREF1059_RS02980

Phosphonate and phosphinate metabolism
1. 2 aminoethylphosphonate pyruvate transaminase, EC 2.6.1.37
   (2-Aminoethyl)phosphonate + Pyruvate -> L-alanine + Phosphonoacetaldehyde  (cytoplasm)
   Genes: HMPREF1059_RS06010

Ether lipid metabolism
1. Acyl-CoA:1-O-alk-1-enyl-glycero-3-phosphocholine 2-O-acyltransferase
   Acyl coenzyme A + 1-Alkenylglycerophosphocholine <-> Choline plasmalogen + Coenzyme A + proton  (cytoplasm)
   Genes: kbl

Tetrahydrobiopterin metabolism
1. Sepiapterin aminohydrolase
   Water + proton + Sepiapterin <-> Ammonium + Xanthopterin-B2  (cytoplasm)
   Genes: HMPREF1059_RS00885
2. GTP Cyclohydrolase I, EC 3.5.4.16
   GTP + Water -> 7,8-dihydroneopterin 3-triphosphate(4-) + Formate + proton  (cytoplasm)
   Genes: 999417.3.2742_1.peg

Stilbene, coumarine and lignin synthesis
1. Beta-D-Glucosyl-2-Coumarinate Glucohydrolase, EC 3.2.1.21
   cis-beta-D-Glucosyl-2-hydroxycinnamate + Water -> cis-2-coumarate + D-glucose + proton  (cytoplasm)
   Genes: HMPREF1059_RS16320 or HMPREF1059_RS05255

C5-branched dibasic acid metabolism
1. (3S)-citryl-CoA oxaloacetate-lyase (acetyl-CoA-forming)
   (3S)-Citryl-CoA <-> Acetyl-CoA + proton + Oxaloacetate  (cytoplasm)
   Genes: HMPREF1059_RS00435 or WP_008778143.1

Steroid metabolism
1. cholesterol ester acylhydrolase
   Water + cholesterol ester <-> R total 2 position + cholesterol + proton  (cytoplasm)
   Genes: HMPREF1059_RS16115 or WP_005866652.1 or HMPREF1059_RS13560
2. Steryl-Sulfatase, EC 3.1.6.2
   3beta-hydroxyandrost-5-en-17-one 3-sulfate(1-) + Water -> 3beta-hydroxyandrost-5-en-17-one + proton + sulfate  (cytoplasm)
   Genes: HMPREF1059_RS13815 or HMPREF1059_RS21275

Toluene degradation
1. 4-Carboxymethyl-4-methylbut-2-en-1,4-olide methylmutase
   4-Methylmuconolactone <-> 3-Methylmuconolactone  (cytoplasm)
   Genes: purE

Vitamin C metabolism
1. 2, 3-Dioxo-L-Gulonate Decarboxylase (L-Lyxonate-Forming), EC 4.1.1.-
   (4R,5S)-4,5,6-trihydroxy-2,3-dioxohexanoate + Water -> Carbon dioxide + L-lyxonate  (cytoplasm)
   Genes: FQN59_RS21210
2. 2, 3-Dioxo-L-Gulonate Decarboxylase (L-Xylonate-Forming), EC 4.1.1.-
   (4R,5S)-4,5,6-trihydroxy-2,3-dioxohexanoate + Water -> Carbon dioxide + L-xylonate  (cytoplasm)
   Genes: FQN59_RS21210

Heparan sulfate degradation
1. B-galactosidase (Lactulose)
   Water + Lactulose -> D-Fructose + D-Galactose  (cytoplasm)
   Genes: 999417.3.3913_15.peg

tRNA Charging
1. glutamyl-tRNA reductase, EC 1.2.1.70
   L-Glutamyl-tRNA(Glu) + proton + Nicotinamide adenine dinucleotide phosphate - reduced -> L-Glutamate 1-semialdehyde + Nicotinamide adenine dinucleotide phosphate + tRNA (Glu)  (cytoplasm)
2. Glutamyl-tRNA synthetase, EC 6.1.1.17
   ATP + L-glutamate + tRNA (Glu) -> AMP + L-Glutamyl-tRNA(Glu) + Diphosphate  (cytoplasm)
   Genes: HMPREF1059_RS15645

Nitrogen metabolism
1. NADH:hydroxylamine oxidoreductase
   Water + Nicotinamide adenine dinucleotide + Ammonium <-> 2 proton + Hydroxylamine + Nicotinamide adenine dinucleotide - reduced  (cytoplasm)
   Genes: HMPREF1059_RS12505 or WP_005866246.1

Glycosphingolipid metabolism
1. Beta-Galactosidase, EC 3.2.1.23
   gibberellin A1(1-) + Water -> GA2 + D-Galactose  (cytoplasm)
   Genes: HMPREF1059_RS14630 or HMPREF1059_RS08235 or HMPREF1059_RS04030 or HMPREF1059_RS09810 or HMPREF1059_RS19645 or HMPREF1059_RS19095 or HMPREF1059_RS04635 or HMPREF1059_RS04750 or HMPREF1059_RS04640 or HMPREF1059_RS04025 or WP_005864745.1 or WP_005868047.1 or WP_005865881.1 or WP_005865308.1 or WP_005862583.1 or HMPREF1059_RS11420 or HMPREF1059_RS01730

Bile acid synthesis
1. Propanoyl Coenzyme A C-Acyltransferase cytosolic
   3a,7a-Dihydroxy-5b-24-oxocholestanoyl-CoA + Coenzyme A -> chenodeoxycholoyl coenzyme a + Propanoyl-CoA  (cytoplasm)
   Genes: HMPREF1059_RS08770 or WP_005854288.1 or WP_005864985.1 or HMPREF1059_RS16565 or WP_008777845.1
2. Alcohol Dehydrogenase Bile Acid Biosynthesis
   Nicotinamide adenine dinucleotide + 5beta-cholestane-3alpha,7alpha,26-triol <-> proton + Nicotinamide adenine dinucleotide - reduced + 3alpha,7alpha-dihydroxy-5beta-cholestan-26-al  (cytoplasm)
   Genes: WP_008778453.1 or WP_005866865.1 or WP_005863109.1 or WP_005866867.1

Naphthalene degradation
1. (3E)-4-(2-hydroxyphenyl)-2-oxobut-3-enoate hydro-lyase
   Pyruvate + Salicylaldehyde <-> Water + trans-O-Hydroxybenzylidenepyruvate  (cytoplasm)
   Genes: HMPREF1059_RS20270

Taurine and hypotaurine metabolism
1. 3-Sulfoalanine Carboxy-Lyase, EC 4.1.1.15, 4.1.1.29
   L-cysteate(1-) + proton -> Carbon dioxide + Taurine  (cytoplasm)
   Genes: FQN59_RS20600
2. L-arginine:taurine amidinotransferase
   L-arginine + Taurine <-> Ornithine + Taurocyamine  (cytoplasm)
   Genes: HMPREF1059_RS05385

Histone phosphorylation
1. [Protein]-L-serine epimerase
   Protein serine <-> [Protein]-D-serine  (cytoplasm)
   Genes: murI or HMPREF1059_RS18405
2. ATP:protein-L-histidine N(pi)-phosphotransferase
   ATP + Protein histidine -> ADP + proton + Protein N-pros-phosphohistidine  (cytoplasm)
   Genes: HMPREF1059_RS16255 or WP_005867357.1

Limonene and pinene degradation
1. cis-2-Methyl-5-isopropylhexa-2,5-dienal dehydrogenase
   cis-2-Methyl-5-isopropylhexa-2,5-dienal + Water + Nicotinamide adenine dinucleotide <-> cis-2-Methyl-5-isopropylhexa-2,5-dienoic acid + 2 proton + Nicotinamide adenine dinucleotide - reduced  (cytoplasm)
   Genes: FQN59_RS09000 or HMPREF1059_RS04170
2. trans-2-Methyl-5-isopropylhexa-2,5-dienal dehydrogenase
   Water + Nicotinamide adenine dinucleotide + trans-2-Methyl-5-isopropylhexa-2,5-dienal <-> 2 proton + Nicotinamide adenine dinucleotide - reduced + trans-2-Methyl-5-isopropylhexa-2,5-dienoic acid  (cytoplasm)
   Genes: HMPREF1059_RS04170 or FQN59_RS09000

Primary amine metabolism
1. N-Methyl-2-oxoglutaramate methylamidohydrolase
   Water + N-Methyl-2-oxoglutaramate <-> 2-Oxoglutarate + methylammonium  (cytoplasm)
   Genes: WP_005868173.1

Chloroalkane and chloroalkene degradation
1. 3-oxopropanoate synthase, EC 4.1.1.-
   Acetaldehyde + Carbon dioxide -> proton + 3-oxopropanoate  (cytoplasm)
   Genes: FQN59_RS21210

O-glycan degradation
1. Sialidase, Cytosol (Neu2)
   GT1b + Water -> N-acetylneuraminate + GD1b  (cytoplasm)
   Genes: WP_005866442.1 or HMPREF1059_RS13075 or HMPREF1059_RS04745 or WP_005863641.1 or HMPREF1059_RS00300 or WP_005863643.1 or HMPREF1059_RS14935

Oxalate metabolism
1. Oxalate:CoA ligase (AMP-forming), EC 6.2.1.8
   ATP + Coenzyme A + proton + oxalate(2-) <-> AMP + oxalyl-CoA + Diphosphate  (cytoplasm)
   Genes: HMPREF1059_RS10195

Aminophosphonate metabolism
1. phosphonoacetaldehyde hydrolase, EC 3.11.1.1
   Water + Phosphonoacetaldehyde -> Acetaldehyde + hydrogenphosphate  (cytoplasm)
   Genes: phnX or HMPREF1059_RS06005

Oxidative phosphorylation
1. Inorganic Diphosphatase, EC 3.6.1.1
   Water + Diphosphate -> proton + 2 hydrogenphosphate  (cytoplasm)
2. Inorganic Triphosphatase, EC 3.6.1.25
   Water + triphosphate(5-) -> proton + hydrogenphosphate + Diphosphate  (cytoplasm)

Lipoate metabolism
1. RE1944, EC 2.3.1.65
   ATP + Lipoate <-> lipoyl-AMP(1-) + Diphosphate  (cytoplasm)
   Genes: HMPREF1059_RS02985

Isoquinoline alkaloid biosynthesis
1. (R)-reticuline:NADP+ oxidoreductase
   1,2-Dehydroreticulinium + Nicotinamide adenine dinucleotide phosphate - reduced <-> Nicotinamide adenine dinucleotide phosphate + (R)-Reticuline  (cytoplasm)
   Genes: FQN59_RS22155 or WP_005863910.1
2. S-Adenosyl-L-methionine:unsaturated-phospholipid methyltransferase
   S-Adenosyl-L-methionine + Phospholipid olefinic fatty acid <-> S-Adenosyl-L-homocysteine + proton + Phospholipid methylene fatty acid  (cytoplasm)
   Genes: HMPREF1059_RS08175

Carbon fixation in photosynthetic organisms
1. Sedoheptulose 1,7-bisphosphate 1-phosphohydrolase
   Water + Sedoheptulose 1,7-bisphosphate -> hydrogenphosphate + Sedoheptulose 7-phosphate  (cytoplasm)
   Genes: HMPREF1059_RS01800 or WP_005862089.1

Selenoamino acid metabolism
1. selenocysteine synthase, EC 2.9.1.1
   Selenophosphate + L-Seryl-tRNA(Sec) -> proton + hydrogenphosphate + L-Selenocysteinyl-tRNA(Sec)  (cytoplasm)
   Genes: WP_005864196.1

D-Arginine and D-ornithine metabolism
1. D-threo-2,4-diaminopentanoate:NAD+ oxidoreductase (deaminating)
   2,4-Diaminopentanoate + Water + Nicotinamide adenine dinucleotide <-> 2-Amino-4-oxopentanoate + proton + Nicotinamide adenine dinucleotide - reduced + Ammonium  (cytoplasm)
   Genes: FQN59_RS10875
2. D-threo-2,4-diaminopentanoate:NADP+ oxidoreductase(phosphorylating)
   2,4-Diaminopentanoate + Water + Nicotinamide adenine dinucleotide phosphate <-> 2-Amino-4-oxopentanoate + proton + Nicotinamide adenine dinucleotide phosphate - reduced + Ammonium  (cytoplasm)
   Genes: FQN59_RS10875

CoA catabolism
1. ATP:Pantothenate 4-Phosphotransferase, EC 2.7.1.33
   N-[(R)-pantothenoyl]-L-cysteinate + ATP <-> N-((R)-4-Phosphopantothenoyl)-L-cysteine + ADP + proton  (cytoplasm)
   Genes: WP_005867220.1